Transport, extracellular in Lactobacillus casei ATCC 334 (part 2 of 2)
Subsystem of AGORA2 Lactobacillus casei ATCC 334, a genome-scale metabolic model of Lactobacillus casei ATCC 334, version 2.01. It holds 153 reactions and 136 genes.
Reactions are grouped by the subsystem they have in other AGORA2 strains.

70. Glycyl-L-phenylalanine transport via ABC system (GLYPHEabc)
   ATP [cytoplasm] + Glycylphenylalanine [extracellular] + H2O [cytoplasm] → ADP [cytoplasm] + Glycylphenylalanine [cytoplasm] + H+ [cytoplasm] + phosphate [cytoplasm]
   Genes: 321967.8.peg.1168 or (321967.8.peg.1574 and 321967.8.peg.1575 and 321967.8.peg.1578 and 321967.8.peg.1579) or (321967.8.peg.1847 and 321967.8.peg.1848 and 321967.8.peg.1850 and 321967.8.peg.1853) or 321967.8.peg.187 or (321967.8.peg.2011 and 321967.8.peg.2012 and 321967.8.peg.2013 and 321967.8.peg.2015) or 321967.8.peg.2728
   MetaNetX MNXR29610

71. Glycyl-L-proline transport via ABC system (GLYPROabc)
   ATP [cytoplasm] + Glycylproline [extracellular] + H2O [cytoplasm] → ADP [cytoplasm] + Glycylproline [cytoplasm] + H+ [cytoplasm] + phosphate [cytoplasm]
   Genes: 321967.8.peg.1168 or (321967.8.peg.1574 and 321967.8.peg.1575 and 321967.8.peg.1578 and 321967.8.peg.1579) or (321967.8.peg.1847 and 321967.8.peg.1848 and 321967.8.peg.1850 and 321967.8.peg.1853) or 321967.8.peg.187 or (321967.8.peg.2011 and 321967.8.peg.2012 and 321967.8.peg.2013 and 321967.8.peg.2015) or 321967.8.peg.2728
   MetaNetX MNXR27780

72. Glycyl-L-tyrosine transport via ABC system (GLYTYRabc)
   ATP [cytoplasm] + Glycyl-L-tyrosine [extracellular] + H2O [cytoplasm] → ADP [cytoplasm] + Glycyl-L-tyrosine [cytoplasm] + H+ [cytoplasm] + phosphate [cytoplasm]
   Genes: 321967.8.peg.1168 or (321967.8.peg.1574 and 321967.8.peg.1575 and 321967.8.peg.1578 and 321967.8.peg.1579) or (321967.8.peg.1847 and 321967.8.peg.1848 and 321967.8.peg.1850 and 321967.8.peg.1853) or 321967.8.peg.187 or (321967.8.peg.2011 and 321967.8.peg.2012 and 321967.8.peg.2013 and 321967.8.peg.2015) or 321967.8.peg.2728
   MetaNetX MNXR29611

73. Glycine Reversible Transport via Proton Symport (GLYt2r)
   Glycine [extracellular] + H+ [extracellular] ⇌ Glycine [cytoplasm] + H+ [cytoplasm]
   Genes: 321967.8.peg.991
   MetaNetX MNXR100368

74. H2O Transport via Diffusion (H2Ot)
   H2O [extracellular] ⇌ H2O [cytoplasm]
   MetaNetX MNXR98641

75. hexanesulfonate transport via ABC system (HEXSabc)
   ATP [cytoplasm] + H2O [cytoplasm] + hexanesulfonate [extracellular] → ADP [cytoplasm] + H+ [cytoplasm] + hexanesulfonate [cytoplasm] + phosphate [cytoplasm]
   Genes: 321967.8.peg.2389 and 321967.8.peg.2390
   MetaNetX MNXR79916

76. Mercury (Hg+2) ABC transporter (HG2abc)
   ATP [cytoplasm] + H2O [cytoplasm] + Hg2+ [cytoplasm] → ADP [cytoplasm] + H+ [cytoplasm] + Hg2+ [extracellular] + phosphate [cytoplasm]
   Genes: 321967.8.peg.134 or 321967.8.peg.1713 or 321967.8.peg.2
   MetaNetX MNXR2956

77. L-histidine reversible transport via proton symport (HISt2r)
   H+ [extracellular] + L-histidine [extracellular] ⇌ H+ [cytoplasm] + L-histidine [cytoplasm]
   MetaNetX MNXR2972

78. L-isoleucine transport via ABC system (ILEabc)
   ATP [cytoplasm] + H2O [cytoplasm] + L-isoleucine [extracellular] → ADP [cytoplasm] + H+ [cytoplasm] + L-isoleucine [cytoplasm] + phosphate [cytoplasm]
   Genes: 321967.8.peg.277 and 321967.8.peg.278 and 321967.8.peg.279 and 321967.8.peg.280
   MetaNetX MNXR3094

79. L-isoleucine reversible transport via proton symport (ILEt2r)
   H+ [extracellular] + L-isoleucine [extracellular] ⇌ H+ [cytoplasm] + L-isoleucine [cytoplasm]
   Genes: 321967.8.peg.261 or 321967.8.peg.595
   MetaNetX MNXR3095

80. Indole transport via proton symport, reversible (INDOLEt2r)
   H+ [extracellular] + Indole [extracellular] ⇌ H+ [cytoplasm] + Indole [cytoplasm]
   MetaNetX MNXR3104

81. Transport of Inositol via Proton Symport (INSTt2r), EC 2.6.1.42
   H+ [extracellular] + myo-inositol [extracellular] ⇌ H+ [cytoplasm] + myo-inositol [cytoplasm]
   Genes: 321967.8.peg.1728
   MetaNetX MNXR3112

82. isethionate transport via ABC system (ISETACabc)
   ATP [cytoplasm] + H2O [cytoplasm] + Isethionic acid [extracellular] → ADP [cytoplasm] + H+ [cytoplasm] + Isethionic acid [cytoplasm] + phosphate [cytoplasm]
   Genes: 321967.8.peg.2389 and 321967.8.peg.2390
   MetaNetX MNXR3136

83. Lactose transport via PEP:Pyr PTS (LACpts), EC 2.8.3.1
   Lactose [extracellular] + Phosphoenolpyruvate [cytoplasm] → Lactose 6-phosphate [cytoplasm] + Pyruvate [cytoplasm]
   Genes: 321967.8.peg.7 and 321967.8.peg.9
   MetaNetX MNXR3198

84. L-cysteate transport via ABC system (LCYSTabc)
   L-cysteate(1-) [extracellular] + ATP [cytoplasm] + H2O [cytoplasm] → L-cysteate(1-) [cytoplasm] + ADP [cytoplasm] + H+ [cytoplasm] + phosphate [cytoplasm]
   Genes: 321967.8.peg.2389 and 321967.8.peg.2390
   MetaNetX MNXR27800

85. L-leucine transport via ABC system (LEUabc)
   ATP [cytoplasm] + H2O [cytoplasm] + L-leucine [extracellular] → ADP [cytoplasm] + H+ [cytoplasm] + L-leucine [cytoplasm] + phosphate [cytoplasm]
   Genes: 321967.8.peg.276 and 321967.8.peg.277 and 321967.8.peg.278 and 321967.8.peg.279 and 321967.8.peg.280
   MetaNetX MNXR3222

86. L-leucine reversible transport via proton symport (LEUt2r)
   H+ [extracellular] + L-leucine [extracellular] ⇌ H+ [cytoplasm] + L-leucine [cytoplasm]
   Genes: 321967.8.peg.261 or 321967.8.peg.595
   MetaNetX MNXR3223

87. L-lysine reversible transport via proton symport (LYSt2r)
   H+ [extracellular] + L-lysine [extracellular] ⇌ H+ [cytoplasm] + L-lysine [cytoplasm]
   Genes: 321967.8.peg.1798 or 321967.8.peg.393
   MetaNetX MNXR3355

88. maltohexaose transport via ABC system (MALTHXabc)
   ATP [cytoplasm] + H2O [cytoplasm] + Maltohexaose [extracellular] → ADP [cytoplasm] + H+ [cytoplasm] + Maltohexaose [cytoplasm] + phosphate [cytoplasm]
   Genes: 321967.8.peg.950
   MetaNetX MNXR55687

89. Maltotriose transport via ABC system (MALTTRabc), EC 3.6.3
   ATP [cytoplasm] + H2O [cytoplasm] + maltotriose [extracellular] → ADP [cytoplasm] + H+ [cytoplasm] + maltotriose [cytoplasm] + phosphate [cytoplasm]
   Genes: 321967.8.peg.950
   MetaNetX MNXR55689

90. maltose transport via ABC system (MALTabc), EC 3.6.3.19
   ATP [cytoplasm] + H2O [cytoplasm] + Maltose [extracellular] → ADP [cytoplasm] + H+ [cytoplasm] + Maltose [cytoplasm] + phosphate [cytoplasm]
   Genes: 321967.8.peg.943 or 321967.8.peg.950 or 321967.8.peg.950
   MetaNetX MNXR3403

91. maltose transport via PEP:Pyr PTS (MALTpts)
   Maltose [extracellular] + Phosphoenolpyruvate [cytoplasm] → Maltose 6-phosphate [cytoplasm] + Pyruvate [cytoplasm]
   Genes: 321967.8.peg.1729 and 321967.8.peg.1730 and 321967.8.peg.2612
   MetaNetX MNXR3404

92. mannotriose transport via ABC transporter (MANTRabc)
   ATP [cytoplasm] + H2O [cytoplasm] + mannotriose (beta-1,4) [extracellular] → ADP [cytoplasm] + H+ [cytoplasm] + mannotriose (beta-1,4) [cytoplasm] + phosphate [cytoplasm]

93. D-mannose transport via PEP:Pyr PTS (MANpts)
   D-Mannose [extracellular] + Phosphoenolpyruvate [cytoplasm] → D-Mannose 6-phosphate [cytoplasm] + Pyruvate [cytoplasm]
   Genes: (321967.8.peg.1729 and 321967.8.peg.1730 and 321967.8.peg.2760 and 321967.8.peg.2761 and 321967.8.peg.2762) or (321967.8.peg.1729 and 321967.8.peg.1730 and 321967.8.peg.2761 and 321967.8.peg.2762 and 321967.8.peg.415)
   MetaNetX MNXR3429

94. Melibiose transport in via symport, reversible (MELIBt2r)
   H+ [extracellular] + Melibiose [extracellular] ⇌ H+ [cytoplasm] + Melibiose [cytoplasm]
   Genes: 321967.8.peg.1783
   MetaNetX MNXR3479

95. L-methionyl-L-alanine transport via ABC system (METALAabc)
   ATP [cytoplasm] + H2O [cytoplasm] + L-methionyl-L-alanine [extracellular] → ADP [cytoplasm] + H+ [cytoplasm] + L-methionyl-L-alanine [cytoplasm] + phosphate [cytoplasm]
   Genes: 321967.8.peg.1168 or (321967.8.peg.1574 and 321967.8.peg.1575 and 321967.8.peg.1578 and 321967.8.peg.1579) or (321967.8.peg.1847 and 321967.8.peg.1848 and 321967.8.peg.1850 and 321967.8.peg.1853) or 321967.8.peg.187 or (321967.8.peg.2011 and 321967.8.peg.2012 and 321967.8.peg.2013 and 321967.8.peg.2015) or 321967.8.peg.2728
   MetaNetX MNXR79907

96. D-methionine transport via ABC system (METDabc)
   ATP [cytoplasm] + H2O [cytoplasm] + D-Methionine [extracellular] → ADP [cytoplasm] + H+ [cytoplasm] + D-Methionine [cytoplasm] + phosphate [cytoplasm]
   Genes: 321967.8.peg.1132 and 321967.8.peg.1133 and 321967.8.peg.1136 and 321967.8.peg.1138 and 321967.8.peg.421
   MetaNetX MNXR3489

97. L-methionine S-oxide transport via ABC system (METSOX1abc)
   ATP [cytoplasm] + H2O [cytoplasm] + L-Methionine Sulfoxide [extracellular] → ADP [cytoplasm] + H+ [cytoplasm] + L-Methionine Sulfoxide [cytoplasm] + phosphate [cytoplasm]
   Genes: 321967.8.peg.1132 and 321967.8.peg.1133 and 321967.8.peg.1136 and 321967.8.peg.1138 and 321967.8.peg.421
   MetaNetX MNXR3496

98. L-methionine R-oxide transport via ABC system (METSOX2abc)
   ATP [cytoplasm] + H2O [cytoplasm] + L-methionine-R-sulfoxide [extracellular] → ADP [cytoplasm] + H+ [cytoplasm] + L-methionine-R-sulfoxide [cytoplasm] + phosphate [cytoplasm]
   Genes: 321967.8.peg.1132 and 321967.8.peg.1133 and 321967.8.peg.1136 and 321967.8.peg.1138 and 321967.8.peg.421
   MetaNetX MNXR27805

99. L-methionine transport via ABC system (METabc)
   ATP [cytoplasm] + H2O [cytoplasm] + L-methionine [extracellular] → ADP [cytoplasm] + H+ [cytoplasm] + L-methionine [cytoplasm] + phosphate [cytoplasm]
   Genes: 321967.8.peg.1132 and 321967.8.peg.1133 and 321967.8.peg.1136 and 321967.8.peg.1138 and 321967.8.peg.421
   MetaNetX MNXR3503

100. mannitol transport via PEP:Pyr PTS (MNLpts)
   D-Mannitol [extracellular] + Phosphoenolpyruvate [cytoplasm] → D-Mannitol 1-phosphate [cytoplasm] + Pyruvate [cytoplasm]
   Genes: 321967.8.peg.1729 and 321967.8.peg.1730 and 321967.8.peg.2817 and 321967.8.peg.2819
   MetaNetX MNXR38088

101. manganese transport via ABC system (MNabc), EC 3.6.3.35
   ATP [cytoplasm] + H2O [cytoplasm] + Mn2+ [extracellular] → ADP [cytoplasm] + H+ [cytoplasm] + Mn2+ [cytoplasm] + phosphate [cytoplasm]
   Genes: 321967.8.peg.2359 and 321967.8.peg.2360 and 321967.8.peg.2361
   MetaNetX MNXR19986

102. manganese transport in via proton symport (MNt2)
   H+ [extracellular] + Mn2+ [extracellular] → H+ [cytoplasm] + Mn2+ [cytoplasm]
   Genes: 321967.8.peg.1938 or 321967.8.peg.2351 or 321967.8.peg.349 or 321967.8.peg.57
   MetaNetX MNXR69476

103. MOPS transport via ABC system (MOPSabc)
   ATP [cytoplasm] + H2O [cytoplasm] + 3-(n-Morpholino)Propanesulfonic Acid [extracellular] → ADP [cytoplasm] + H+ [cytoplasm] + 3-(n-Morpholino)Propanesulfonic Acid [cytoplasm] + phosphate [cytoplasm]
   Genes: 321967.8.peg.2389 and 321967.8.peg.2390
   MetaNetX MNXR79918

104. methanesulfonate transport via ABC system (periplasm) (MSO3abc)
   ATP [cytoplasm] + H2O [cytoplasm] + methanesulfonate [extracellular] → ADP [cytoplasm] + H+ [cytoplasm] + methanesulfonate [cytoplasm] + phosphate [cytoplasm]
   Genes: 321967.8.peg.2389 and 321967.8.peg.2390
   MetaNetX MNXR3635

105. Transport of Thf, Extracellular (MTHFTe)
   5-Methyltetrahydrofolate [cytoplasm] → 5-Methyltetrahydrofolate [extracellular]

106. Nicotinic acid transport by proton symport reversible (NACt2r)
   H+ [cytoplasm] + Nicotinate [cytoplasm] ⇌ H+ [extracellular] + Nicotinate [extracellular]

107. Sodium Proton Antiporter (H:Na Is 1:1) (NAt3_1)
   H+ [extracellular] + Sodium [cytoplasm] ⇌ H+ [cytoplasm] + Sodium [extracellular]
   Genes: 321967.8.peg.636 or 321967.8.peg.636
   MetaNetX MNXR101803

108. Nicotinamide transport by proton symport reversible (NCAMt2r)
   H+ [cytoplasm] + Nicotinamide [cytoplasm] ⇌ H+ [extracellular] + Nicotinamide [extracellular]
   MetaNetX MNXR29121

109. Transport of Ammonium ion (NH4tb), EC 3.2.1.18
   Ammonium [extracellular] ⇌ Ammonium [cytoplasm]
   MetaNetX MNXR82602

110. nitrate transport via ABC system (NO3abc)
   ATP [cytoplasm] + H2O [cytoplasm] + Nitrate [extracellular] → ADP [cytoplasm] + H+ [cytoplasm] + Nitrate [cytoplasm] + phosphate [cytoplasm]
   Genes: 321967.8.peg.2386
   MetaNetX MNXR19979

111. O2 Transport (Diffusion) (O2t)
   O2 [extracellular] ⇌ O2 [cytoplasm]
   MetaNetX MNXR102090

112. Lead (Pb+2) ABC transporter (PBt)
   ATP [cytoplasm] + H2O [cytoplasm] + Lead [cytoplasm] → ADP [cytoplasm] + H+ [cytoplasm] + Lead [extracellular] + phosphate [cytoplasm]
   Genes: 321967.8.peg.134 or 321967.8.peg.1713 or 321967.8.peg.2
   MetaNetX MNXR94339

113. L-phenylalanine reversible transport via proton symport (PHEt2r)
   H+ [extracellular] + L-phenylalanine [extracellular] ⇌ H+ [cytoplasm] + L-phenylalanine [cytoplasm]
   MetaNetX MNXR29122

114. phosphate transport via ABC system (PIabc), EC 3.6.3.27
   ATP [cytoplasm] + H2O [cytoplasm] + phosphate [extracellular] → ADP [cytoplasm] + H+ [cytoplasm] + 2 phosphate [cytoplasm]
   Genes: 321967.8.peg.1239 or (321967.8.peg.896 and 321967.8.peg.897 and 321967.8.peg.898 and 321967.8.peg.899 and 321967.8.peg.900)
   MetaNetX MNXR4293

115. Pantothenate transport via ECF transporter (PNTOabc)
   ATP [cytoplasm] + H2O [cytoplasm] + (R)-Pantothenate [extracellular] → ADP [cytoplasm] + H+ [cytoplasm] + phosphate [cytoplasm] + (R)-Pantothenate [cytoplasm]

116. L-proline transport via ABC system (PROabc)
   ATP [cytoplasm] + H2O [cytoplasm] + L-proline [extracellular] → ADP [cytoplasm] + H+ [cytoplasm] + phosphate [cytoplasm] + L-proline [cytoplasm]
   Genes: 321967.8.peg.2554 and 321967.8.peg.2555
   MetaNetX MNXR4453

117. Putrescine-ABC transport (PTRCabc), EC 3.6.3.31
   ATP [cytoplasm] + H2O [cytoplasm] + Putrescine [extracellular] → ADP [cytoplasm] + H+ [cytoplasm] + phosphate [cytoplasm] + Putrescine [cytoplasm]
   Genes: 321967.8.peg.964 and 321967.8.peg.965 and 321967.8.peg.966 and 321967.8.peg.967
   MetaNetX MNXR29076

118. Pyridoxamine transport via ECF transporter (PYDAMabc)
   ATP [cytoplasm] + H2O [cytoplasm] + Pyridoxamine [extracellular] → ADP [cytoplasm] + H+ [cytoplasm] + phosphate [cytoplasm] + Pyridoxamine [cytoplasm]

119. Pyridoxine transport via ECF transporter (PYDXNabc)
   ATP [cytoplasm] + H2O [cytoplasm] + Pyridoxine [extracellular] → ADP [cytoplasm] + H+ [cytoplasm] + phosphate [cytoplasm] + Pyridoxine [cytoplasm]

120. Pyridoxal transport via ECF transporter (PYDXabc)
   ATP [cytoplasm] + H2O [cytoplasm] + Pyridoxal [extracellular] → ADP [cytoplasm] + H+ [cytoplasm] + phosphate [cytoplasm] + Pyridoxal [cytoplasm]

121. riboflavin transport in via proton symport reversible (RIBFLVt2r)
   H+ [extracellular] + Riboflavin [extracellular] ⇌ H+ [cytoplasm] + Riboflavin [cytoplasm]
   MetaNetX MNXR4624

122. salicin transport via PEP:Pyr PTS (SALCpts)
   Phosphoenolpyruvate [cytoplasm] + Salicin [extracellular] → Pyruvate [cytoplasm] + Salicin 6-phosphate [cytoplasm]
   Genes: (321967.8.peg.1062 and 321967.8.peg.1729 and 321967.8.peg.1730) or (321967.8.peg.1062 and 321967.8.peg.1729 and 321967.8.peg.1730) or (321967.8.peg.1062 and 321967.8.peg.1729 and 321967.8.peg.1730) or (321967.8.peg.1729 and 321967.8.peg.1730 and 321967.8.peg.2137) or (321967.8.peg.1729 and 321967.8.peg.1730 and 321967.8.peg.2137) or (321967.8.peg.1729 and 321967.8.peg.1730 and 321967.8.peg.2137) or (321967.8.peg.1729 and 321967.8.peg.1730 and 321967.8.peg.2808) or (321967.8.peg.1729 and 321967.8.peg.1730 and 321967.8.peg.2808) or (321967.8.peg.1729 and 321967.8.peg.1730 and 321967.8.peg.2808)
   MetaNetX MNXR55898

123. D sorbitol transport via PEPPyr PTS (SBTpts)
   Phosphoenolpyruvate [cytoplasm] + D-glucitol [extracellular] → Pyruvate [cytoplasm] + D-Sorbitol 6-phosphate [cytoplasm]
   Genes: 321967.8.peg.1729 and 321967.8.peg.1730 and 321967.8.peg.2649 and 321967.8.peg.2650 and 321967.8.peg.2651
   MetaNetX MNXR4785

124. L-serine reversible transport via proton symport (SERt2r)
   H+ [extracellular] + L-serine [extracellular] ⇌ H+ [cytoplasm] + L-serine [cytoplasm]
   Genes: 321967.8.peg.991
   MetaNetX MNXR104352

125. sulfate transport in via proton symport (SO4t2)
   H+ [extracellular] + sulfate [extracellular] ⇌ H+ [cytoplasm] + sulfate [cytoplasm]
   MetaNetX MNXR4870

126. spermidine transport via ABC system (SPMDabc), EC 3.6.3.31
   ATP [cytoplasm] + H2O [cytoplasm] + Spermidine [extracellular] → ADP [cytoplasm] + H+ [cytoplasm] + phosphate [cytoplasm] + Spermidine [cytoplasm]
   Genes: 321967.8.peg.964 and 321967.8.peg.965 and 321967.8.peg.966 and 321967.8.peg.967
   MetaNetX MNXR29075

127. stachyose transport via ABC system (import) (STYSabc)
   ATP [cytoplasm] + H2O [cytoplasm] + Stachyose [extracellular] → ADP [cytoplasm] + H+ [cytoplasm] + phosphate [cytoplasm] + Stachyose [cytoplasm]

128. succinate transport via proton symport (SUCCt2r)
   H+ [extracellular] + Succinate [extracellular] ⇌ H+ [cytoplasm] + Succinate [cytoplasm]
   MetaNetX MNXR4949

129. sucrose transport via PEP:Pyr PTS (SUCpts), EC 2.7.1.69
   Phosphoenolpyruvate [cytoplasm] + Sucrose [extracellular] → Pyruvate [cytoplasm] + Sucrose 6-phosphate [cytoplasm]
   Genes: 321967.8.peg.1729 and 321967.8.peg.1730 and 321967.8.peg.2048
   MetaNetX MNXR4963

130. sulfoacetate transport via ABC system (SULFACabc)
   ATP [cytoplasm] + H2O [cytoplasm] + sulfoacetate [extracellular] → ADP [cytoplasm] + H+ [cytoplasm] + phosphate [cytoplasm] + sulfoacetate [cytoplasm]
   Genes: 321967.8.peg.2389 and 321967.8.peg.2390
   MetaNetX MNXR4964

131. D-Tagatose transport via ABC system (TAGATabc)
   ATP [cytoplasm] + H2O [cytoplasm] + D-tagatose [extracellular] → ADP [cytoplasm] + H+ [cytoplasm] + phosphate [cytoplasm] + D-tagatose [cytoplasm]

132. taurine transport via ABC system (TAURabc), EC 3.6.3.36
   ATP [cytoplasm] + H2O [cytoplasm] + Taurine [extracellular] → ADP [cytoplasm] + H+ [cytoplasm] + phosphate [cytoplasm] + Taurine [cytoplasm]
   Genes: 321967.8.peg.2386 and 321967.8.peg.2389 and 321967.8.peg.2390
   MetaNetX MNXR4988

133. Tetrahydrofolate secretion (THFte)
   5,6,7,8-Tetrahydrofolate [cytoplasm] → 5,6,7,8-Tetrahydrofolate [extracellular]

134. L-threonine reversible transport via proton symport (THRt2r)
   H+ [extracellular] + L-threonine [extracellular] ⇌ H+ [cytoplasm] + L-threonine [cytoplasm]
   MetaNetX MNXR5067

135. trehalose transport via PEP:Pyr PTS (TREpts), EC 2.7.1.69
   Phosphoenolpyruvate [cytoplasm] + Trehalose [extracellular] → Pyruvate [cytoplasm] + alpha,alpha-Trehalose 6-phosphate [cytoplasm]
   Genes: 321967.8.peg.1729 and 321967.8.peg.1730 and 321967.8.peg.621
   MetaNetX MNXR5126

136. L-tryptophan reversible transport via proton symport (TRPt2r)
   H+ [extracellular] + L-tryptophan [extracellular] ⇌ H+ [cytoplasm] + L-tryptophan [cytoplasm]
   MetaNetX MNXR5145

137. L-tyrosine reversible transport via proton symport (TYRt2r)
   H+ [extracellular] + L-tyrosine [extracellular] ⇌ H+ [cytoplasm] + L-tyrosine [cytoplasm]
   MetaNetX MNXR5180

138. uracil transport in via proton symport (URAt2)
   H+ [extracellular] + uracil [extracellular] → H+ [cytoplasm] + uracil [cytoplasm]
   Genes: 321967.8.peg.1415

139. L-valine transport via ABC system (VALabc)
   ATP [cytoplasm] + H2O [cytoplasm] + L-valine [extracellular] → ADP [cytoplasm] + H+ [cytoplasm] + phosphate [cytoplasm] + L-valine [cytoplasm]
   Genes: 321967.8.peg.277 and 321967.8.peg.278 and 321967.8.peg.279 and 321967.8.peg.280
   MetaNetX MNXR5322

140. L-valine reversible transport via proton symport (VALt2r)
   H+ [extracellular] + L-valine [extracellular] ⇌ H+ [cytoplasm] + L-valine [cytoplasm]
   Genes: 321967.8.peg.261 or 321967.8.peg.595
   MetaNetX MNXR5323

141. xanthine transport in via proton symport (XANt2)
   H+ [extracellular] + Xanthine [extracellular] → H+ [cytoplasm] + Xanthine [cytoplasm]
   Genes: 321967.8.peg.1075

142. D-Xylose Reversible Transport (XYLt)
   aldehydo-D-xylose [extracellular] ⇌ aldehydo-D-xylose [cytoplasm]
   Genes: 321967.8.peg.568
   MetaNetX MNXR105270

143. Major Facilitator(MFS) TCDB:2.A.1.14.6 (r2137)
   Chloride [extracellular] ⇌ Chloride [cytoplasm]
   MetaNetX MNXR1218

144. Copper transport via ABC system (Cuabc), EC 3.6.3.4
   ATP [cytoplasm] + Cu2+ [extracellular] + H2O [cytoplasm] → ADP [cytoplasm] + Cu2+ [cytoplasm] + H+ [cytoplasm] + phosphate [cytoplasm]
   Genes: 321967.8.peg.134 or 321967.8.peg.1713 or 321967.8.peg.2
   MetaNetX MNXR19990

145. Copper export via ATPase (Cut1), EC 3.6.3, 3.6.3.4
   ATP [cytoplasm] + Cu2+ [cytoplasm] + H2O [cytoplasm] → ADP [cytoplasm] + Cu2+ [extracellular] + H+ [cytoplasm] + phosphate [cytoplasm]
   Genes: 321967.8.peg.134 or 321967.8.peg.1713 or 321967.8.peg.2
   MetaNetX MNXR19990

146. Folate transport via ECF transporter (FOLabc)
   ATP [cytoplasm] + Folate [extracellular] + H2O [cytoplasm] → ADP [cytoplasm] + Folate [cytoplasm] + H+ [cytoplasm] + phosphate [cytoplasm]

147. Folate secretion (FOLte)
   Folate [cytoplasm] → Folate [extracellular]

148. magnesium transport via ABC system (MG2abc), EC 3.6.3.2
   ATP [cytoplasm] + H2O [cytoplasm] + magnesium [extracellular] → ADP [cytoplasm] + H+ [cytoplasm] + magnesium [cytoplasm] + phosphate [cytoplasm]
   MetaNetX MNXR3513

149. magnesium transport in/out via permease (no H+) (MGt5)
   magnesium [cytoplasm] ⇌ magnesium [extracellular]
   Genes: 321967.8.peg.729 or (321967.8.peg.870 and 321967.8.peg.871)
   MetaNetX MNXR3516

150. D-ribose transport out via ABC system (RIBABCte)
   ATP [cytoplasm] + H2O [cytoplasm] + D-ribose [cytoplasm] → ADP [cytoplasm] + H+ [cytoplasm] + phosphate [cytoplasm] + D-ribose [extracellular]
   Genes: 321967.8.peg.316 and 321967.8.peg.317 and 321967.8.peg.318 and 321967.8.peg.319
   MetaNetX MNXR69860

151. D-ribose transport via ABC system (RIBabc), EC 3.6.3.17
   ATP [cytoplasm] + H2O [cytoplasm] + D-ribose [extracellular] → ADP [cytoplasm] + H+ [cytoplasm] + phosphate [cytoplasm] + D-ribose [cytoplasm]
   Genes: 321967.8.peg.316 and 321967.8.peg.317 and 321967.8.peg.318 and 321967.8.peg.319
   MetaNetX MNXR69860

152. thiamine transport via ABC system (THMabc)
   ATP [cytoplasm] + H2O [cytoplasm] + Thiamin [extracellular] → ADP [cytoplasm] + H+ [cytoplasm] + phosphate [cytoplasm] + Thiamin [cytoplasm]
   Genes: 321967.8.peg.307
   MetaNetX MNXR5051

153. Thiamine export via diffusion (THMte)
   Thiamin [cytoplasm] → Thiamin [extracellular]